Pentose phosphate pathway in Desulfovibrio vulgaris subsp. vulgaris (strain DP4)
Subsystem of Path2Models BMID000000140251, a genome-scale metabolic model of Desulfovibrio vulgaris subsp. vulgaris (strain DP4). It holds 19 reactions and 29 genes.
The model assigns no subsystems; reactions are grouped by the KEGG pathway of their KEGG reaction, so a group may be only a fragment of its pathway. Arrows are two-way because the pipeline did not curate directions.

1. D-fructose-1,6-bisphosphate D-glyceraldehyde-3-phosphate-lyase (glycerone-phosphate-forming), EC 4.1.2.13
   D-fructofuranose 1,6-bisphosphate(4-) <=> D-glyceraldehyde 3-phosphate + glycerone phosphate  (intracellular)
   Genes: Dvul_1089 or Dvul_2477 or MetaCyc_GHS0_1129_MONOMER or MetaCyc_GHS0_2543_MONOMER

2. Sedoheptulose-7-phosphate:D-glyceraldehyde-3-phosphate glycolaldehyde transferase, EC 2.2.1.1
   sedoheptulose 7-phosphate(2-) + D-glyceraldehyde 3-phosphate <=> D-xylulose 5-phosphate(2-) + D-ribose 5-phosphate  (intracellular)
   Genes: Dvul_0715 or MetaCyc_GHS0_741_MONOMER

3. ATP:D-ribose-5-phosphate diphosphotransferase, EC 2.7.6.1
   H(+) + AMP + 5-phosphoribosyl diphosphate <=> ATP + D-ribose 5-phosphate  (intracellular)
   Genes: Dvul_1558 or MetaCyc_GHS0_1607_MONOMER

4. D-ribose-5-phosphate aldose-ketose-isomerase, EC 5.3.1.20, 5.3.1.6
   D-ribulose 5-phosphate(2-) <=> D-ribose 5-phosphate  (intracellular)
   Genes: Dvul_1553 or MetaCyc_GHS0_1601_MONOMER

5. D-Ribose 1,5-phosphomutase, EC 5.4.2.2, 5.4.2.7
   alpha-D-ribose 1-phosphate(2-) <=> D-ribose 5-phosphate  (intracellular)
   Genes: Dvul_1648 or Dvul_2278

6. D-Ribulose-5-phosphate 3-epimerase, EC 5.1.3.1
   D-xylulose 5-phosphate(2-) <=> D-ribulose 5-phosphate(2-)  (intracellular)
   Genes: Dvul_0714 or MetaCyc_GHS0_740_MONOMER

7. D-Fructose 6-phosphate:D-glyceraldehyde-3-phosphate glycolaldehyde transferase, EC 2.2.1.1
   D-xylulose 5-phosphate(2-) + D-erythrose 4-phosphate(2-) <=> D-glyceraldehyde 3-phosphate + beta-D-fructofuranose 6-phosphate(2-)  (intracellular)
   Genes: Dvul_0715 or MetaCyc_GHS0_741_MONOMER

8. sedoheptulose-7-phosphate:D-glyceraldehyde-3-phosphate glyceronetransferase, EC 2.2.1.2
   D-erythrose 4-phosphate(2-) + beta-D-fructofuranose 6-phosphate(2-) <=> sedoheptulose 7-phosphate(2-) + D-glyceraldehyde 3-phosphate  (intracellular)
   Genes: Dvul_1428 or MetaCyc_GHS0_1475_MONOMER

9. D-glyceraldehyde 3-phosphate:NADP+ oxidoreductase, EC 1.2.1.9
   H2O + NADP(+) + D-glyceraldehyde 3-phosphate <=> 2 H(+) + 3-phospho-D-glycerate + NADPH  (intracellular)
   Genes: Dvul_1877 or Dvul_2276

10. ATP:D-fructose-6-phosphate 1-phosphotransferase, EC 2.7.1.11
   H(+) + D-fructofuranose 1,6-bisphosphate(4-) + ADP <=> ATP + beta-D-fructofuranose 6-phosphate(2-)  (intracellular)
   Genes: Dvul_1167 or Dvul_1321 or Dvul_1592 or MetaCyc_GHS0_1208_MONOMER

11. D-Fructose-1,6-bisphosphate 1-phosphohydrolase, EC 3.1.3.11
   H2O + D-fructofuranose 1,6-bisphosphate(4-) <=> beta-D-fructofuranose 6-phosphate(2-) + phosphate  (intracellular)
   Genes: Dvul_1321 or Dvul_1592 or Dvul_1167 or MetaCyc_GHS0_1365_MONOMER or MetaCyc_GHS0_1644_MONOMER

12. alpha-D-Glucose 6-phosphate ketol-isomerase, EC 5.3.1.9
   beta-D-fructofuranose 6-phosphate(2-) <=> alpha-D-glucose 6-phosphate(2-)  (intracellular)
   Genes: Dvul_0166 or MetaCyc_GHS0_169_MONOMER

13. alpha-D-Glucose 6-phosphate ketol-isomerase, EC 5.1.3.15, 5.3.1.9
   alpha-D-glucose 6-phosphate(2-) <=> beta-D-glucose 6-phosphate(2-)  (intracellular)
   Genes: Dvul_0166

14. D-glucose-6-phosphate:NADP+ 1-oxidoreductase, EC 1.1.1.49
   H(+) + 6-O-phosphono-D-glucono-1,5-lactone + NADPH <=> NADP(+) + beta-D-glucose 6-phosphate(2-)  (intracellular)

15. ADP:D-fructose-6-phosphate 1-phosphotransferase, EC 2.7.1.146
   H(+) + AMP + D-fructofuranose 1,6-bisphosphate(4-) <=> ADP + beta-D-fructofuranose 6-phosphate(2-)  (intracellular)
   Genes: Dvul_1167 or Dvul_1321 or Dvul_1592

16. 6-Phospho-D-glucono-1,5-lactone lactonohydrolase, EC 3.1.1.31
   H2O + 6-O-phosphono-D-glucono-1,5-lactone <=> H(+) + 6-phosphonatooxy-D-gluconate  (intracellular)
   Genes: Dvul_0945 or MetaCyc_GHS0_978_MONOMER

17. ATP:(R)-glycerate 2-phosphotransferase, EC 2.7.1.165, 2.7.1.31
   H(+) + 2-phospho-D-glycerate + ADP <=> D-glycerate + ATP  (intracellular)
   Genes: MetaCyc_GHS0_2268_MONOMER

18. glyceraldehyde ferredoxin oxidoreductase, EC 1.2.7.5
   H(+) + reduced ferredoxin + D-glycerate <=> oxidized ferredoxin + H2O + D-glyceraldehyde  (intracellular)
   Genes: Dvul_1877 or Dvul_2276

19. D-Glucono-1,5-lactone lactonohydrolase, EC 3.1.1.17
   H2O + D-glucono-1,5-lactone <=> H(+) + D-gluconate  (intracellular)